Murein Recycling in an organism or community that the file does not name
Subsystem of bin22.fa_assembly.RAST.mdl (vicru93/Community-scale-metabolic-modelling-in-AD), a genome-scale metabolic model of an organism or community that the file does not name. It holds 6 reactions and 14 genes.
The model file names no subsystems; reactions are grouped by the subsystem or pathway that their identifiers have in BiGG, VMH, KEGG or MetaCyc, so a group may be only a fragment of its pathway.

1. murein D,D-endopeptidase (murein4px4p) (periplasm)
   H2O + two disacharide linked murein units, tetrapeptide corsslinked tetrapeptide (A2pm->D-ala) (middle of chain) ⇌ two linked disacharide tetrapeptide murein units (uncrosslinked, middle of chain)  (cytosol)
   Genes: bin22.fa_assembly.RAST.CDS.1324_mRNA and bin22.fa_assembly.RAST.CDS.1740 and bin22.fa_assembly.RAST.CDS.2242_mRNA and bin22.fa_assembly.RAST.CDS.1740_mRNA and bin22.fa_assembly.RAST.CDS.2447 and bin22.fa_assembly.RAST.CDS.1324 and bin22.fa_assembly.RAST.CDS.2447_mRNA and bin22.fa_assembly.RAST.CDS.2242

2. N-Acetyl-D-glucosamine(anhydrous)N-Acetylmuramyl-tripeptide amidase
   H2O + N-Acetyl-D-glucosamine(anhydrous)N-Acetylmuramyl-tripeptide ⇌ L-alanine-D-glutamate-meso-2,6-diaminoheptanedioate + N-Acetyl-D-glucosamine(anhydrous)N-Acetylmuramic acid  (cytosol)
   Genes: bin22.fa_assembly.RAST.CDS.653_mRNA and bin22.fa_assembly.RAST.CDS.653 and bin22.fa_assembly.RAST.CDS.1485_mRNA and bin22.fa_assembly.RAST.CDS.2428 and bin22.fa_assembly.RAST.CDS.2428_mRNA and bin22.fa_assembly.RAST.CDS.1485

3. anhydrous-N-Acetylmuramyl-tripeptide amidase
   H2O + 1,6-anhydrous-N-Acetylmuramyl-tripeptide ⇌ L-alanine-D-glutamate-meso-2,6-diaminoheptanedioate + 1,6-anhydrous-N-Acetylmuramate  (cytosol)
   Genes: bin22.fa_assembly.RAST.CDS.653_mRNA and bin22.fa_assembly.RAST.CDS.653 and bin22.fa_assembly.RAST.CDS.1485_mRNA and bin22.fa_assembly.RAST.CDS.2428 and bin22.fa_assembly.RAST.CDS.2428_mRNA and bin22.fa_assembly.RAST.CDS.1485

4. anhydrous-N-Acetylmuramyl-tetrapeptide amidase
   H2O + 1,6-anhydrous-N-Acetylmuramyl-tetrapeptide ⇌ L-alanine-D-glutamate-meso-2,6-diaminoheptanedioate-D-alanine + 1,6-anhydrous-N-Acetylmuramate  (cytosol)
   Genes: bin22.fa_assembly.RAST.CDS.653_mRNA and bin22.fa_assembly.RAST.CDS.653 and bin22.fa_assembly.RAST.CDS.1485_mRNA and bin22.fa_assembly.RAST.CDS.2428 and bin22.fa_assembly.RAST.CDS.2428_mRNA and bin22.fa_assembly.RAST.CDS.1485

5. N-Acetyl-D-glucosamine(anhydrous)N-Acetylmuramyl-tetrapeptide amidase
   H2O + N-Acetyl-D-glucosamine(anhydrous)N-Acetylmuramyl-tetrapeptide ⇌ L-alanine-D-glutamate-meso-2,6-diaminoheptanedioate-D-alanine + N-Acetyl-D-glucosamine(anhydrous)N-Acetylmuramic acid  (cytosol)
   Genes: bin22.fa_assembly.RAST.CDS.653_mRNA and bin22.fa_assembly.RAST.CDS.653 and bin22.fa_assembly.RAST.CDS.1485_mRNA and bin22.fa_assembly.RAST.CDS.2428 and bin22.fa_assembly.RAST.CDS.2428_mRNA and bin22.fa_assembly.RAST.CDS.1485

6. murein D,D-endopeptidase (murein4px4px4p) (periplasm)
   H2O + three disacharide linked murein units (tetrapeptide crosslinked tetrapeptide (A2pm->D-ala) & tetrapeptide corsslinked tetrapeptide (A2pm->D-ala)) (middle of chain) ⇌ three disacharide linked murein units (tetrapeptide crosslinked tetrapeptide (A2pm->D-ala), one uncrosslinked tetrapaptide) (middle of chain)  (cytosol)
   Genes: bin22.fa_assembly.RAST.CDS.1324_mRNA and bin22.fa_assembly.RAST.CDS.1740 and bin22.fa_assembly.RAST.CDS.2242_mRNA and bin22.fa_assembly.RAST.CDS.1740_mRNA and bin22.fa_assembly.RAST.CDS.2447 and bin22.fa_assembly.RAST.CDS.1324 and bin22.fa_assembly.RAST.CDS.2447_mRNA and bin22.fa_assembly.RAST.CDS.2242